Cardiolipin Biosynthesis CL(18:0/18:2(9Z,12Z)/18:3(6Z,9Z,12Z)/20:4(5Z,8Z,11Z,14Z)) (SMP0084590, PW085608)

Organism: Caenorhabditis elegans
Category: Metabolite Pathway / Metabolic

Steps
1. NADH + Dihydroxyacetone phosphate + Hydrogen Ion => NAD + Glycerol 3-phosphate; catalyst: Glycerol-3-phosphate dehydrogenase [NAD(+)], cytoplasmic (gpdh-2)
2. Stearoyl-CoA + Glycerol 3-phosphate => Coenzyme A + LPA(18:0/0:0); catalyst: Probable glycerol-3-phosphate acyltransferase, mitochondrial (acl-6)
3. Linoleoyl-CoA + LPA(18:0/0:0) => Coenzyme A + PA(18:0/18:2(9Z,12Z)); catalyst: Putative 1-acyl-sn-glycerol-3-phosphate acyltransferase acl-1 (acl-1)
4. Transport: PA(18:0/18:2(9Z,12Z)) [Mitochondrial Outer Membrane] => PA(18:0/18:2(9Z,12Z)) [Mitochondrial Inner Membrane]
5. Cytidine triphosphate + PA(18:0/18:2(9Z,12Z)) => CDP-DG(18:0/18:2(9Z,12Z)) + Pyrophosphate; catalyst: Phosphatidate cytidylyltransferase (cdgs-1); EC 2.7.7.41
6. CDP-DG(18:0/18:2(9Z,12Z)) + Glycerol 3-phosphate => Cytidine monophosphate + PGP(18:0/18:2(9Z,12Z)); catalyst: CDP-diacylglycerol--glycerol-3-phosphate 3-phosphatidyltransferase (pgs-1); EC 2.7.8.5
7. Water + PGP(18:0/18:2(9Z,12Z)) => PG(18:0/18:2(9Z,12Z)) + Phosphate; catalyst: Uncharacterized protein (F13D11.3)
8. PG(18:0/18:2(9Z,12Z)) + CDP-DG(18:3(6Z,9Z,12Z)/20:4(5Z,8Z,11Z,14Z)) => Cytidine monophosphate + CL(18:0/18:2(9Z,12Z)/18:3(6Z,9Z,12Z)/20:4(5Z,8Z,11Z,14Z)); catalyst: Probable cardiolipin synthase (CMP-forming) (crls-1)

Linked pathways
Glycolysis via Dihydroxyacetone phosphate

Proteins
Probable glycerol-3-phosphate dehydrogenase 2 (gpdh-2, P34517); Probable cardiolipin synthase (CMP-forming) (crls-1, O01916); Uncharacterized protein (F13D11.3, Q19388); CDP-diacylglycerol--glycerol-3-phosphate 3-phosphatidyltransferase (pgs-1, Q9BL79); Phosphatidate cytidylyltransferase (cdgs-1, P53439); Putative 1-acyl-sn-glycerol-3-phosphate acyltransferase acl-1 (acl-1, Q93841); Probable glycerol-3-phosphate acyltransferase, mitochondrial (acl-6, Q22949)

Metabolites
CDP-DG(18:0/18:2(9Z,12Z)); CDP-DG(18:3(6Z,9Z,12Z)/20:4(5Z,8Z,11Z,14Z)); CL(18:0/18:2(9Z,12Z)/18:3(6Z,9Z,12Z)/20:4(5Z,8Z,11Z,14Z)); Coenzyme A; Cytidine monophosphate; Cytidine triphosphate; Dihydroxyacetone phosphate; Glycerol 3-phosphate; Hydrogen Ion; LPA(18:0/0:0); Linoleoyl-CoA; NAD; NADH; PA(18:0/18:2(9Z,12Z)); PG(18:0/18:2(9Z,12Z)); PGP(18:0/18:2(9Z,12Z)); Phosphate; Pyrophosphate; Stearoyl-CoA; Water

Description
Cardiolipin (CL) is an important component of the inner mitochondrial membrane where it constitutes about 20% of the total lipid composition. It is essential for the optimal function of numerous enzymes that are involved in mitochondrial energy metabolism (Wikipedia). Cardiolipin biosynthesis occurs mainly in the mitochondria, but there also exists an alternative synthesis route for CDP-diacylglycerol that takes place in the endoplasmic reticulum. This second route may supplement this pathway. All membrane-localized enzymes are coloured dark green in the image. First, dihydroxyacetone phosphate (or glycerone phosphate) from glycolysis is used by the cytosolic enzyme glycerol-3-phosphate dehydrogenase [NAD(+)] to synthesize sn-glycerol 3-phosphate. Second, the mitochondrial outer membrane enzyme glycerol-3-phosphate acyltransferase esterifies an acyl-group to the sn-1 position of sn-glycerol 3-phosphate to form 1-acyl-sn-glycerol 3-phosphate (lysophosphatidic acid or LPA). Third, the enzyme 1-acyl-sn-glycerol-3-phosphate acyltransferase converts LPA into phosphatidic acid (PA or 1,2-diacyl-sn-glycerol 3-phosphate) by esterifying an acyl-group to the sn-2 position of the glycerol backbone. PA is then transferred to the inner mitochondrial membrane to continue cardiolipin synthesis. Fourth, magnesium-dependent phosphatidate cytidylyltransferase catalyzes the conversion of PA into CDP-diacylglycerol. Fifth, CDP-diacylglycerol--glycerol-3-phosphate 3-phosphatidyltransferase synthesizes phosphatidylglycerophosphate (PGP). Sixth, phosphatidylglycerophosphatase and protein-tyrosine phosphatase dephosphorylates PGP to form phosphatidylglycerol (PG). Last, cardiolipin synthase catalyzes the synthesis of cardiolipin by transferring a phosphatidyl group from a second CDP-diacylglycerol to PG.

References
PMID 22409430, PMID 28978773, PMID 26121959, PMID 7906398, PMID 9851916, PMID 24449268